One subsystem of AGORA2 Campylobacter jejuni subsp jejuni ICDCCJ07002, a genome-scale metabolic model of Campylobacter jejuni subsp jejuni ICDCCJ07002, version 2.01: 11 reactions and 14 genes.

- D-Erythrose 4-phosphate + Water + Phosphoenolpyruvate => 2-Dehydro-3-deoxy-D-arabino-heptonate 7-phosphate + hydrogenphosphate in the cytosol. 3-deoxy-D-arabino-heptulosonate 7-phosphate synthetase (EC 4.1.2.15), encoded by H840_RS0108425 and unknown genes.
- 2-Dehydro-3-deoxy-D-arabino-heptonate 7-phosphate => 3-Dehydroquinate + hydrogenphosphate in the cytosol. 3-dehydroquinate synthase (EC 4.2.3.4), encoded by WP_010790604.1 or H840_RS05630.
- 3-Dehydroquinate => 3-Dehydroshikimate + Water in the cytosol. 3-dehydroquinate dehydratase, irreversible (EC 4.2.1.10), encoded by H840_RS02780 or WP_002852001.1.
- 3-Dehydroshikimate + proton + Nicotinamide adenine dinucleotide phosphate - reduced <=> Nicotinamide adenine dinucleotide phosphate + Shikimate in the cytosol. shikimate dehydrogenase (EC 1.1.1.25), encoded by H840_RS0108300 or WP_002854447.1.
- ATP + Shikimate => ADP + proton + Shikimate 5-phosphate in the cytosol. shikimate kinase (EC 2.7.1.71), encoded by 1295394.3.1313_1.peg.
- Phosphoenolpyruvate + Shikimate 5-phosphate <=> 5-O-(1-Carboxyvinyl)-3-phosphoshikimate + hydrogenphosphate in the cytosol. 3-phosphoshikimate 1-carboxyvinyltransferase (EC 2.5.1.19), encoded by 1295394.3.136_6.peg.
- 5-O-(1-Carboxyvinyl)-3-phosphoshikimate => chorismate + hydrogenphosphate in the cytosol. chorismate synthase (EC 4.2.3.5), encoded by 1295394.3.855.peg.
- chorismate => Prephenate in the cytosol. chorismate mutase (EC 5.4.99.5), encoded by 1295394.3.1243_10_13.peg.
- L-Arogenate + Oxaloacetate <=> L-aspartate + Prephenate in the cytosol. L-arogenate:2-oxoglutarate aminotransferase (EC 2.6.1.57), encoded by 1295394.3.1096_21.peg or 1295394.3.1244_17_20.peg or 1295394.3.1244_17_20.peg or 1295394.3.19_21.peg.
- proton + Prephenate => Carbon dioxide + Water + keto-phenylpyruvate in the cytosol. prephenate dehydratase (EC 4.2.1.51), encoded by 1295394.3.1243_10_13.peg.
- 2-Oxoglutarate + L-phenylalanine <=> L-glutamate + keto-phenylpyruvate in the cytosol. Phenylalanine Transaminase (EC 2.6.1.1, 2.6.1.42, 2.6.1.5, 2.6.1.57, 2.6.1.58, 2.6.1.9), encoded by 1295394.3.1096_21.peg or 1295394.3.1244_17_20.peg or 1295394.3.1244_17_20.peg or 1295394.3.19_21.peg.

Genes: 1295394.3.1243_10_13.peg, 1295394.3.855.peg, H840_RS0108425, WP_010790604.1, H840_RS05630, H840_RS02780, WP_002852001.1, 1295394.3.1096_21.peg, 1295394.3.1244_17_20.peg, 1295394.3.19_21.peg, 1295394.3.136_6.peg, H840_RS0108300, WP_002854447.1, 1295394.3.1313_1.peg

Subsystem: Phenylalanine metabolism